Gut microbiome atlas model msp_1081: Ubiquinone and other terpenoid-quinone biosynthesis
Organism: Fusobacterium gonidiaformans (metagenomic species pangenome msp_1081)
5 reactions.
The model file names no subsystems; reactions are grouped by the subsystem or pathway that their identifiers have in BiGG, VMH, KEGG or MetaCyc, so a group may be only a fragment of its pathway.

reaction | equation | compartment | EC | gene rule | PMID
rxn00527: L-Tyrosine:2-oxoglutarate aminotransferase | 2-Oxoglutarate + L-Tyrosine <=> L-Glutamate + p-hydroxyphenylpyruvate | cytosol | 2.6.1.1, 2.6.1.1, 2.6.1.9, 2.6.1.5, 2.6.1.57, 2.6.1.9 | - | -
rxn03397 | S-Adenosyl-L-methionine + 2-Octaprenyl-6-methoxy-1,4-benzoquinone => S-Adenosyl-homocysteine + H+ + 2-Octaprenyl-3-methyl-6-methoxy-1,4-benzoquinone | cytosol | 2.1.1.- | - | -
rxn04673 | 1-4-Dihydroxy-2-naphthoate + Phytyl diphosphate => CO2 + PPi + H+ + Demethylphylloquinone | cytosol | 2.5.1.- | - | -
rxn04674 | S-Adenosyl-L-methionine + Demethylphylloquinone => S-Adenosyl-homocysteine + H+ + Vitamin K1 | cytosol | 2.1.1.- | - | -
rxn06831: s-adenosylmethione:2-demethylmenaquinol methyltransferase | S-Adenosyl-L-methionine + H+ + 2dmmq7 => S-Adenosyl-homocysteine + mql7 | cytosol | 2.1.1.- | - | -